One subsystem of Path2Models BMID000000141904, a genome-scale metabolic model of Ketogulonicigenium vulgare (strain Y25): 26 reactions and 56 genes.
The model assigns no subsystems; reactions are grouped by the KEGG pathway of their KEGG reaction, so a group may be only a fragment of its pathway. Arrows are two-way because the pipeline did not curate directions.

reaction | equation | compartment | EC | gene rule | PMID
10-Formyltetrahydrofolate:L-methionyl-tRNA N-formyltransferase | (6S)-5,6,7,8-tetrahydrofolate + N-formylmethionyl-tRNA(fMet) ⇌ 10-formyltetrahydrofolate(2-) + Met-tRNA(Met) | intracellular | 2.1.2.9 | EIO_0614 | -
L-Methionine:tRNAMet ligase (AMP-forming) | H(+) + diphosphate(3-) + AMP + Met-tRNA(Met) ⇌ ATP + L-methionine zwitterion + tRNA(Met) | intracellular | 6.1.1.10 | EIO_1024 or MetaCyc_GHQW_1024_MONOMER | -
L-Cysteine:tRNA(Cys) ligase (AMP-forming) | H(+) + ATP + L-cysteine zwitterion + tRNA(Cys) ⇌ diphosphate(3-) + AMP + L-cysteinyl-tRNA(Cys) | intracellular | 6.1.1.16 | EIO_1071 or MetaCyc_GHQW_1071_MONOMER | -
L-glutamate:tRNA(Glu) ligase (AMP-forming) | ATP + L-glutamate + tRNA(Glu) ⇌ diphosphate(3-) + AMP + L-glutamyl-tRNA(Glu) | intracellular | 6.1.1.17, 6.1.1.24 | EIO_0867 or EIO_2098 or MetaCyc_GHQW_867_MONOMER or MetaCyc_GHQW_1550_MONOMER or MetaCyc_GHQW_2098_MONOMER | -
Glu-tRNA(Gln):L-glutamine amido-ligase(ADP-forming) | H2O + ATP + L-glutamine zwitterion + L-glutamyl-tRNA(Glu) ⇌ 2 H(+) + ADP + L-glutamate + Gln-tRNA(Gln) + phosphate | intracellular | 6.3.5.7 | EIO_1446 or EIO_1740 or EIO_1929 or EIO_2438 or EIO_2439 or EIO_2785 or MetaCyc_GHQW_1740_MONOMER or MetaCyc_GHQW_2438_MONOMER or MetaCyc_GHQW_2439_MONOMER | -
L-Glutamine:tRNA(Gln) ligase (AMP-forming) | H(+) + diphosphate(3-) + AMP + Gln-tRNA(Gln) ⇌ ATP + L-glutamine zwitterion + tRNA(Gln) | intracellular | 6.1.1.18 | - | -
Asp-tRNA(Asn):L-glutamine amido-ligase (ADP-forming) | H2O + ATP + L-glutamine zwitterion + L-aspartyl-tRNA(Asn) ⇌ 2 H(+) + ADP + L-glutamate + Asn-tRNA(Asn) + phosphate | intracellular | 6.3.5.6 | EIO_1446 or EIO_1740 or EIO_1929 or EIO_2438 or EIO_2439 or EIO_2785 or MetaCyc_GHQW_2438_MONOMER | -
L-Asparagine:tRNA(Asn) ligase (AMP-forming) | H(+) + diphosphate(3-) + AMP + Asn-tRNA(Asn) ⇌ L-asparagine zwitterion + ATP + tRNA(Asn) | intracellular | 6.1.1.22 | - | -
L-Aspartate:tRNAAsp ligase (AMP-forming) | ATP + L-aspartate(1-) + tRNA(Asn) ⇌ diphosphate(3-) + AMP + L-aspartyl-tRNA(Asn) | intracellular | 6.1.1.-, 6.1.1.23 | - | -
L-Aspartate:tRNA(Asp) ligase (AMP-forming) | ATP + L-aspartate(1-) + tRNA(Asp) ⇌ diphosphate(3-) + AMP + L-aspartyl-tRNA(Asn) | intracellular | 6.1.1.12, 6.1.1.23 | EIO_0229 or MetaCyc_GHQW_229_MONOMER or MetaCyc_GHQW_251_MONOMER | -
L-Isoleucine:tRNA(Ile) ligase (AMP-forming) | H(+) + diphosphate(3-) + AMP + L-isoleucyl-tRNA(Ile) ⇌ L-isoleucine zwitterion + ATP + tRNA(Ile) | intracellular | 6.1.1.5 | EIO_1774 or MetaCyc_GHQW_1774_MONOMER | -
L-Histidine:tRNA(His) ligase (AMP-forming) | H(+) + diphosphate(3-) + AMP + L-histidyl-tRNA(His) ⇌ L-histidine zwitterion + ATP + tRNA(His) | intracellular | 6.1.1.21 | EIO_2149 or MetaCyc_GHQW_2149_MONOMER | -
L-Phenylalanine:tRNA(Ala) ligase (AMP-forming) | H(+) + diphosphate(3-) + AMP + L-phenylalanyl-tRNA(Phe) ⇌ ATP + tRNA(Phe) + L-phenylalanine | intracellular | 6.1.1.20 | EIO_0207 or EIO_0208 or MetaCyc_GHQW_207_MONOMER or MetaCyc_GHQW_208_MONOMER | -
L-Arginine:tRNA(Arg) ligase (AMP-forming) | 2 H(+) + diphosphate(3-) + AMP + Arg-tRNA(Arg) ⇌ ATP + L-argininium(1+) + tRNA(Arg) | intracellular | 6.1.1.19 | EIO_2263 or MetaCyc_GHQW_2263_MONOMER | -
glycine:tRNA(Gly) ligase (AMP-forming) | H(+) + diphosphate(3-) + AMP + glycyl-tRNA(Gly) ⇌ glycine + ATP + tRNA(Gly) | intracellular | 6.1.1.14 | EIO_2050 or EIO_2052 or MetaCyc_GHQW_2050_MONOMER or MetaCyc_GHQW_2052_MONOMER | -
L-Serine:tRNA(Ser) ligase (AMP-forming) | H(+) + diphosphate(3-) + AMP + L-seryl-tRNA(Ser) ⇌ ATP + L-serine + tRNA(Ser) | intracellular | 6.1.1.11 | EIO_1366 or MetaCyc_GHQW_1366_MONOMER | -
L-serine:tRNASec ligase (AMP-forming) | H(+) + ATP + L-serine + tRNA(Sec) ⇌ diphosphate(3-) + AMP + L-seryl-tRNA(Sec) | intracellular | 6.1.1.11 | EIO_1366 or MetaCyc_GHQW_1366_MONOMER | -
L-Valine:tRNAVal ligase (AMP-forming) | H(+) + diphosphate(3-) + AMP + L-valyl-tRNA(Val) ⇌ L-valine zwitterion + ATP + tRNA(Val) | intracellular | 6.1.1.9 | EIO_2208 or MetaCyc_GHQW_2208_MONOMER | -
L-Alanine:tRNA(Ala) ligase (AMP-forming) | H(+) + diphosphate(3-) + AMP + Ala-tRNA(Ala) ⇌ ATP + L-alanine zwitterion + tRNA(Ala) | intracellular | 6.1.1.7 | EIO_1475 or MetaCyc_GHQW_1475_MONOMER | -
L-Lysine:tRNALys ligase (AMP-forming) | H(+) + ATP + L-lysinium(1+) + MNXM95609 ⇌ diphosphate(3-) + AMP + L-lysyl-tRNA(Lys) | intracellular | 6.1.1.6 | EIO_0873 or EIO_1657 or MetaCyc_GHQW_873_MONOMER or MetaCyc_GHQW_1657_MONOMER | -
L-Leucine:tRNA(Leu) ligase (AMP-forming) | H(+) + diphosphate(3-) + AMP + Leu-tRNA(Leu) ⇌ L-leucine zwitterion + ATP + tRNA(Leu) | intracellular | 6.1.1.4 | EIO_2818 or MetaCyc_GHQW_2817_MONOMER | -
L-Threonine:tRNA(Thr) ligase (AMP-forming) | H(+) + diphosphate(3-) + AMP + L-threonyl-tRNA(Thr) ⇌ L-threonine zwitterion + ATP + tRNA(Thr) | intracellular | 6.1.1.3 | EIO_0790 or MetaCyc_GHQW_790_MONOMER | -
L-Tryptophan -tRNA(Trp) ligase (AMP-forming) | H(+) + diphosphate(3-) + AMP + L-tryptophyl-tRNA(Trp) ⇌ ATP + tRNA(Trp) + L-tryptophan zwitterion | intracellular | 6.1.1.2 | EIO_0853 or MetaCyc_GHQW_853_MONOMER | -
L-Tyrosine:tRNA(Tyr) ligase (AMP-forming) | H(+) + diphosphate(3-) + AMP + L-tyrosyl-tRNA(Tyr) ⇌ ATP + L-tyrosine zwitterion + tRNA(Tyr) | intracellular | 6.1.1.1 | EIO_2092 or MetaCyc_GHQW_2092_MONOMER | -
L-proline:tRNA(Pro) ligase (AMP-forming) | H(+) + diphosphate(3-) + AMP + L-prolyl-tRNA(Pro) ⇌ L-proline + ATP + tRNA(Pro) | intracellular | 6.1.1.15 | EIO_0846 or MetaCyc_GHQW_846_MONOMER | -
L-Glutamate:tRNA(Gln) ligase (AMP-forming) | H(+) + ATP + tRNA(Gln) + L-glutamate ⇌ diphosphate(3-) + AMP + L-glutamyl-tRNA(Glu) | intracellular | 6.1.1.24 | MetaCyc_GHQW_2098_MONOMER | -

Genes: EIO_0614, EIO_0867, EIO_2098, MetaCyc_GHQW_867_MONOMER, MetaCyc_GHQW_1550_MONOMER, MetaCyc_GHQW_2098_MONOMER, EIO_1774, MetaCyc_GHQW_1774_MONOMER, EIO_2149, MetaCyc_GHQW_2149_MONOMER, EIO_0207, EIO_0208, MetaCyc_GHQW_207_MONOMER, MetaCyc_GHQW_208_MONOMER, EIO_2263, MetaCyc_GHQW_2263_MONOMER, EIO_1071, MetaCyc_GHQW_1071_MONOMER, EIO_2050, EIO_2052, MetaCyc_GHQW_2050_MONOMER, MetaCyc_GHQW_2052_MONOMER, EIO_0229, MetaCyc_GHQW_229_MONOMER, MetaCyc_GHQW_251_MONOMER, EIO_1366, MetaCyc_GHQW_1366_MONOMER, EIO_1024, MetaCyc_GHQW_1024_MONOMER, EIO_2208, MetaCyc_GHQW_2208_MONOMER, EIO_1475, MetaCyc_GHQW_1475_MONOMER, EIO_0873, EIO_1657, MetaCyc_GHQW_873_MONOMER, MetaCyc_GHQW_1657_MONOMER, EIO_2818, MetaCyc_GHQW_2817_MONOMER, EIO_0790, MetaCyc_GHQW_790_MONOMER, EIO_0853, MetaCyc_GHQW_853_MONOMER, EIO_2092, MetaCyc_GHQW_2092_MONOMER, EIO_0846, MetaCyc_GHQW_846_MONOMER, EIO_1446, EIO_1740, EIO_1929, EIO_2438, EIO_2439, EIO_2785, MetaCyc_GHQW_1740_MONOMER, MetaCyc_GHQW_2438_MONOMER, MetaCyc_GHQW_2439_MONOMER

Subsystem: Aminoacyl-tRNA biosynthesis